SRR9275410.asm1 (Gibbons-Lab/2021_microbiome_course_data): Nucleotides and nucleic acids
Organism: an organism or community that the file does not name
7 reactions and 3 genes.
The model file names no subsystems; reactions are grouped by the subsystem or pathway that their identifiers have in BiGG, VMH, KEGG or MetaCyc, so a group may be only a fragment of its pathway.

reaction | equation | compartment | EC | gene rule | PMID
NAD kinase  GTP | GTP + NAD+ => GDP + H+ + NADP+ | cytosol | 2.7.1.23 | k141_62_130 | -
NAD kinase  dATP | DATP + NAD+ => DADP + H+ + NADP+ | cytosol | 2.7.1.23 | k141_62_130 | -
NAD kinase  dGTP | DGTP + NAD+ => DGDP + H+ + NADP+ | cytosol | 2.7.1.23 | k141_62_130 | -
NAD kinase  dCTP | DCTP + NAD+ => DCDP + H+ + NADP+ | cytosol | 2.7.1.23 | k141_62_130 | -
NAD kinase  dTTP | DTTP + NAD+ => DTDP + H+ + NADP+ | cytosol | 2.7.1.23 | k141_62_130 | -
Phosphoribosylformylglycinamidine synthase | ATP + N2-Formyl-N1-(5-phospho-D-ribosyl)glycinamide + L-Glutamine + H2O => ADP + 2-(Formamido)-N1-(5-phospho-D-ribosyl)acetamidine + L-Glutamate + 2 H+ + Phosphate | cytosol | 6.3.5.3 | k141_62_70 | -
Phosphoribosylaminoimidazole synthetase | ATP + 2-(Formamido)-N1-(5-phospho-D-ribosyl)acetamidine => ADP + 5-amino-1-(5-phospho-D-ribosyl)imidazole + H+ + Phosphate | cytosol | 6.3.3.1 | k141_62_54 | -

Genes: k141_62_130, k141_62_54, k141_62_70